Microbial metabolism in diverse environments - Nitrospina watsonii
KEGG pathway nwt01120
Organism: Nitrospina watsonii (Prokaryotes > Bacteria > Nitrospinota > Nitrospina)
Genes are placed on KEGG's reference pathway by orthology. The organism may not use every step.
Class: Pathway map

Pentose phosphate pathway, oxidative phase, glucose-6P => ribulose-5P (module M00006, complete in this genome):
1) beta-D-Glucose 6-phosphate <=> D-Glucono-1,5-lactone 6-phosphate. beta-D-Glucose 6-phosphate + NADP+ <=> D-Glucono-1,5-lactone 6-phosphate + NADPH + H+ (R02736, EC 1.1.1.363, 1.1.1.49). Catalysed by glucose-6-phosphate 1-dehydrogenase: zwf (NSPWAT_0605). Alternatively: beta-D-Glucose 6-phosphate + NAD+ <=> D-Glucono-1,5-lactone 6-phosphate + NADH + H+ (R10907, EC 1.1.1.363). Catalysed by glucose-6-phosphate 1-dehydrogenase: zwf.
2) D-Glucono-1,5-lactone 6-phosphate <=> 6-Phospho-D-gluconate. D-Glucono-1,5-lactone 6-phosphate + H2O <=> 6-Phospho-D-gluconate (R02035, EC 3.1.1.31). Catalysed by 6-phosphogluconolactonase: pgl (NSPWAT_0606).
3) 6-Phospho-D-gluconate <=> D-Ribulose 5-phosphate. 6-Phospho-D-gluconate + NADP+ <=> D-Ribulose 5-phosphate + CO2 + NADPH + H+ (R01528, EC 1.1.1.44). Catalysed by 6-phosphogluconate dehydrogenase: NSPWAT_0604. Alternatively: 6-Phospho-D-gluconate + NAD+ <=> D-Ribulose 5-phosphate + CO2 + NADH + H+ (R10221, EC 1.1.1.343). Catalysed by 6-phosphogluconate dehydrogenase: NSPWAT_0604.

Assimilatory sulfate reduction, sulfate => H2S (module M00176, complete in this genome):
1) Sulfate <=> Adenylyl sulfate. ATP + Sulfate <=> Diphosphate + Adenylyl sulfate (R00529, EC 2.7.7.4). Catalysed by bifunctional enzyme CysN/CysC: NSPWAT_0373; sulfate adenylyltransferase subunit 2: cysD (NSPWAT_0374).
2) Adenylyl sulfate <=> 3'-Phosphoadenylyl sulfate. ATP + Adenylyl sulfate <=> ADP + 3'-Phosphoadenylyl sulfate (R00509, EC 2.7.1.25). Catalysed by bifunctional enzyme CysN/CysC: NSPWAT_0373.
3) 3'-Phosphoadenylyl sulfate <=> Sulfite. Thioredoxin + 3'-Phosphoadenylyl sulfate <=> Thioredoxin disulfide + Sulfite + Adenosine 3',5'-bisphosphate (R02021, EC 1.8.4.8). Catalysed by phosphoadenosine phosphosulfate reductase: cysH (NSPWAT_1678).
4) Sulfite <=> Hydrogen sulfide. Reaction R00858 or R00859. No gene is listed for this step.

Pentose phosphate pathway (Pentose phosphate cycle) (module M00004, partly present):
1) beta-D-Glucose 6-phosphate <=> D-Glucono-1,5-lactone 6-phosphate. Reaction R02736 (zwf), as in step 1 of module M00006. Alternatively: Reaction R10907 (zwf), as in step 1 of module M00006.
2) D-Glucono-1,5-lactone 6-phosphate <=> 6-Phospho-D-gluconate. Reaction R02035 (pgl), as in step 2 of module M00006.
3) 6-Phospho-D-gluconate <=> D-Ribulose 5-phosphate. Reaction R01528 (NSPWAT_0604), as in step 3 of module M00006. Alternatively: Reaction R10221 (NSPWAT_0604), as in step 3 of module M00006.
4) D-Ribulose 5-phosphate <=> D-Xylulose 5-phosphate (R01529, EC 5.1.3.1). Catalysed by ribulose-phosphate 3-epimerase: rpe (NSPWAT_1851).
5) From the product of step 3: D-Ribulose 5-phosphate <=> D-Ribose 5-phosphate. D-Ribose 5-phosphate <=> D-Ribulose 5-phosphate (R01056, EC 5.3.1.6). Catalysed by ribose 5-phosphate isomerase B: ywlF (NSPWAT_1502).
6) D-Ribose 5-phosphate + D-Xylulose 5-phosphate <=> Sedoheptulose 7-phosphate + D-Glyceraldehyde 3-phosphate. Sedoheptulose 7-phosphate + D-Glyceraldehyde 3-phosphate <=> D-Ribose 5-phosphate + D-Xylulose 5-phosphate (R01641, EC 2.2.1.1). Catalysed by transketolase: NSPWAT_1473, NSPWAT_1474.
7) Sedoheptulose 7-phosphate + D-Glyceraldehyde 3-phosphate <=> D-Erythrose 4-phosphate + D-Fructose 6-phosphate. Reaction R08575. No gene is listed for this step.
8) D-Erythrose 4-phosphate + D-Xylulose 5-phosphate <=> D-Fructose 6-phosphate + D-Glyceraldehyde 3-phosphate. D-Fructose 6-phosphate + D-Glyceraldehyde 3-phosphate <=> D-Erythrose 4-phosphate + D-Xylulose 5-phosphate (R01067, EC 2.2.1.1). Catalysed by transketolase: NSPWAT_1473, NSPWAT_1474.
9) D-Fructose 6-phosphate <=> alpha-D-Glucose 6-phosphate. alpha-D-Glucose 6-phosphate <=> D-Fructose 6-phosphate (R13199, EC 5.3.1.9). Catalysed by glucose-6-phosphate isomerase: pgi (NSPWAT_1235).
10) alpha-D-Glucose 6-phosphate <=> beta-D-Glucose 6-phosphate (R02739, EC 5.3.1.9). Catalysed by glucose-6-phosphate isomerase: pgi.

Reductive pentose phosphate cycle (Calvin cycle) (module M00165, partly present):
1) CO2 + D-Ribulose 1,5-bisphosphate <=> 3-Phospho-D-glycerate. Reaction R00024. No gene is listed for this step.
2) 3-Phospho-D-glycerate <=> 3-Phospho-D-glyceroyl phosphate. ATP + 3-Phospho-D-glycerate <=> ADP + 3-Phospho-D-glyceroyl phosphate (R01512, EC 2.7.2.3). Catalysed by phosphoglycerate kinase: NSPWAT_1535.
3) 3-Phospho-D-glyceroyl phosphate <=> D-Glyceraldehyde 3-phosphate. D-Glyceraldehyde 3-phosphate + Orthophosphate + NAD+ <=> 3-Phospho-D-glyceroyl phosphate + NADH + H+ (R01061, EC 1.2.1.12). Catalysed by glyceraldehyde 3-phosphate dehydrogenase (phosphorylating): gapA (NSPWAT_1553).
4) D-Glyceraldehyde 3-phosphate <=> Glycerone phosphate (R01015, EC 5.3.1.1). Catalysed by triosephosphate isomerase (TIM): tpiA (NSPWAT_1552).
5) D-Glyceraldehyde 3-phosphate + Glycerone phosphate <=> D-Fructose 1,6-bisphosphate. D-Fructose 1,6-bisphosphate <=> Glycerone phosphate + D-Glyceraldehyde 3-phosphate (R01068, EC 4.1.2.13). Catalysed by fructose-bisphosphate aldolase, class II: NSPWAT_1584.
6) D-Fructose 1,6-bisphosphate <=> D-Fructose 6-phosphate. D-Fructose 1,6-bisphosphate + H2O <=> D-Fructose 6-phosphate + Orthophosphate (R00762, EC 3.1.3.11). Catalysed by fructose-1,6-bisphosphatase I: fbp (NSPWAT_1390).
7) D-Fructose 6-phosphate + D-Glyceraldehyde 3-phosphate <=> D-Erythrose 4-phosphate + D-Xylulose 5-phosphate. Reaction R01067 (NSPWAT_1473, NSPWAT_1474), as in step 8 of module M00004.
8) D-Erythrose 4-phosphate + Glycerone phosphate <=> Sedoheptulose 1,7-bisphosphate. Sedoheptulose 1,7-bisphosphate <=> Glycerone phosphate + D-Erythrose 4-phosphate (R01829, EC 4.1.2.13). Catalysed by fructose-bisphosphate aldolase, class II: NSPWAT_1584.
9) From the product of step 7: D-Erythrose 4-phosphate + D-Fructose 6-phosphate <=> Sedoheptulose 7-phosphate + D-Glyceraldehyde 3-phosphate. Reaction R08575. No gene is listed for this step.
10) From the product of step 8: Sedoheptulose 1,7-bisphosphate <=> Sedoheptulose 7-phosphate. Reaction R01845. No gene is listed for this step.
11) Sedoheptulose 7-phosphate + D-Glyceraldehyde 3-phosphate <=> D-Ribose 5-phosphate + D-Xylulose 5-phosphate. Reaction R01641 (NSPWAT_1473, NSPWAT_1474), as in step 6 of module M00004.
12) D-Ribose 5-phosphate <=> D-Ribulose 5-phosphate. Reaction R01056 (ywlF), as in step 5 of module M00004.
13) From the product of step 11: D-Xylulose 5-phosphate <=> D-Ribulose 5-phosphate. Reaction R01529 (rpe), as in step 4 of module M00004.
14) D-Ribulose 5-phosphate <=> D-Ribulose 1,5-bisphosphate. Reaction R01523. No gene is listed for this step.

Reductive citrate cycle (Arnon-Buchanan cycle) (module M00173, partly present):
1) Acetyl-CoA <=> Pyruvate. 2 Reduced ferredoxin + Acetyl-CoA + CO2 + 2 H+ <=> 2 Oxidized ferredoxin + Pyruvate + CoA (R01196, EC 1.2.7.1). Catalysed by pyruvate ferredoxin oxidoreductase alpha subunit: porA (NSPWAT_0455), NSPWAT_1174; pyruvate ferredoxin oxidoreductase beta subunit: porB (NSPWAT_0456), forB (NSPWAT_1173); pyruvate ferredoxin oxidoreductase delta subunit: NSPWAT_0458; pyruvate ferredoxin oxidoreductase gamma subunit: porC (NSPWAT_0457), NSPWAT_1172.
2) Pyruvate <=> Phosphoenolpyruvate. ATP + Pyruvate + Orthophosphate <=> AMP + Phosphoenolpyruvate + Diphosphate (R00206, EC 2.7.9.1). Catalysed by pyruvate, orthophosphate dikinase: ppdK (NSPWAT_2709).
3) Phosphoenolpyruvate <=> Oxaloacetate. Reaction R00345. No gene is listed for this step.
4) Oxaloacetate <=> (S)-Malate. (S)-Malate + NAD+ <=> Oxaloacetate + NADH + H+ (R00342, EC 1.1.1.37). Catalysed by malate dehydrogenase: mdh (NSPWAT_0093).
5) (S)-Malate <=> Fumarate. (S)-Malate <=> Fumarate + H2O (R01082, EC 4.2.1.2). Catalysed by fumarate hydratase, class II: fumC (NSPWAT_2793).
6) Fumarate <=> Succinate. Quinone + Succinate <=> Hydroquinone + Fumarate (R02164, EC 1.3.5.1). Catalysed by succinate dehydrogenase flavoprotein subunit: sdhA (NSPWAT_0926), sdhA (NSPWAT_1095); succinate dehydrogenase iron-sulfur subunit: sdhB (NSPWAT_0925), sdhB (NSPWAT_1096); succinate dehydrogenase cytochrome b subunit: NSPWAT_1097.
7) Succinate <=> Succinyl-CoA. ATP + Succinate + CoA <=> ADP + Orthophosphate + Succinyl-CoA (R00405, EC 6.2.1.5). Catalysed by succinyl-CoA synthetase alpha subunit: sucD (NSPWAT_1179); succinyl-CoA synthetase beta subunit: sucC (NSPWAT_1180).
8) Succinyl-CoA <=> 2-Oxoglutarate. Reaction R01197. No gene is listed for this step.
9) 2-Oxoglutarate <=> Isocitrate. Isocitrate + NADP+ <=> 2-Oxoglutarate + CO2 + NADPH + H+ (R00267, EC 1.1.1.42). Catalysed by isocitrate dehydrogenase: icd (NSPWAT_0722).
10) Isocitrate <=> cis-Aconitate. Isocitrate <=> cis-Aconitate + H2O (R01900, EC 4.2.1.3). Catalysed by aconitate hydratase: acnA (NSPWAT_1516), acnA (NSPWAT_1965).
11) cis-Aconitate <=> Citrate. Citrate <=> cis-Aconitate + H2O (R01325, EC 4.2.1.3). Catalysed by aconitate hydratase: acnA.
12) Citrate <=> (3S)-Citryl-CoA. Reaction R01322. No gene is listed for this step.
13) (3S)-Citryl-CoA <=> Oxaloacetate + Acetyl-CoA. Reaction R00354. No gene is listed for this step.

Methylcitrate cycle (module M00982, partly present):
1) Oxaloacetate + Propanoyl-CoA <=> 2-Methylcitrate. Reaction R00931. No gene is listed for this step.
2) 2-Methylcitrate <=> 2-Methyl-trans-aconitate. Reaction R11263. No gene is listed for this step.
3) 2-Methyl-trans-aconitate <=> (Z)-But-2-ene-1,2,3-tricarboxylate. Reaction R11264. No gene is listed for this step.
- Alternative to steps 2-3: 2-Methylcitrate <=> (Z)-But-2-ene-1,2,3-tricarboxylate. 2-Methylcitrate <=> (Z)-But-2-ene-1,2,3-tricarboxylate + H2O (R04424, EC 4.2.1.79). Catalysed by 2-methylcitrate dehydratase: prpD (NSPWAT_2479).
4) (Z)-But-2-ene-1,2,3-tricarboxylate <=> (2S,3R)-3-Hydroxybutane-1,2,3-tricarboxylate. (2S,3R)-3-Hydroxybutane-1,2,3-tricarboxylate <=> (Z)-But-2-ene-1,2,3-tricarboxylate + H2O (R04425, EC 4.2.1.99). Catalysed by aconitate hydratase A / 2-methylisocitrate dehydratase: acnA.
5) (2S,3R)-3-Hydroxybutane-1,2,3-tricarboxylate <=> Succinate. (2S,3R)-3-Hydroxybutane-1,2,3-tricarboxylate <=> Pyruvate + Succinate (R00409, EC 4.1.3.30). Catalysed by methylisocitrate lyase: prpB (NSPWAT_2478).
6) Succinate <=> Fumarate. Reaction R02164 (sdhA, sdhB, NSPWAT_1097), as in step 6 of module M00173.
7) Fumarate <=> (S)-Malate. Reaction R01082 (fumC), as in step 5 of module M00173.
8) (S)-Malate <=> Oxaloacetate. Reaction R00342 (mdh), as in step 4 of module M00173.

Assimilatory nitrate reduction, nitrate => ammonia (module M00531, partly present):
1) Nitrate <=> Nitrite. Nitrite + Acceptor + H2O <=> Nitrate + Reduced acceptor (R00798, EC 1.7.99.-). Catalysed by nitrate reductase / nitrite oxidoreductase, alpha subunit: nxrA (NSPWAT_0743), nxrA (NSPWAT_2840); nitrate reductase / nitrite oxidoreductase, beta subunit: nxrB (NSPWAT_0744), nxrB (NSPWAT_2008), nxrB (NSPWAT_2839).
2) Nitrite <=> Ammonia. Ammonia + 2 H2O + 6 Oxidized ferredoxin <=> Nitrite + 6 Reduced ferredoxin + 6 H+ (R00790, EC 1.7.7.1). Catalysed by ferredoxin-nitrite reductase: nirA (NSPWAT_0166).

Further reactions:
- Acetyl-CoA <=> Malonyl-CoA. ATP + Acetyl-CoA + HCO3- <=> ADP + Orthophosphate + Malonyl-CoA (R00742, EC 6.4.1.2). Catalysed by acetyl-CoA carboxylase carboxyl transferase subunit alpha: accA (NSPWAT_0947); acetyl-CoA carboxylase carboxyl transferase subunit beta: accD (NSPWAT_1283).
- Crotonoyl-CoA <=> (S)-3-Hydroxybutanoyl-CoA. (S)-3-Hydroxybutanoyl-CoA <=> Crotonoyl-CoA + H2O (R03026, EC 4.2.1.17). Catalysed by enoyl-CoA hydratase: fadB (NSPWAT_1099).
- Acetoacetyl-CoA <=> Acetyl-CoA. 2 Acetyl-CoA <=> CoA + Acetoacetyl-CoA (R00238, EC 2.3.1.9). Catalysed by acetyl-CoA C-acetyltransferase: atoB (NSPWAT_2282), NSPWAT_2472, phaA (NSPWAT_2474).
- Oxaloacetate + Acetyl-CoA <=> Citrate. Citrate + CoA <=> Acetyl-CoA + H2O + Oxaloacetate (R00351, EC 2.3.3.1). Catalysed by citrate synthase: gltA (NSPWAT_1265).
- Isocitrate <=> Oxalosuccinate. Isocitrate + NADP+ <=> Oxalosuccinate + NADPH + H+ (R01899, EC 1.1.1.42). Catalysed by isocitrate dehydrogenase: icd.
- Oxalosuccinate <=> 2-Oxoglutarate. Oxalosuccinate <=> 2-Oxoglutarate + CO2 (R00268, EC 1.1.1.42). Catalysed by isocitrate dehydrogenase: icd.
- 2-Oxoglutarate <=> L-Glutamate. L-Glutamate + NADP+ + H2O <=> 2-Oxoglutarate + Ammonia + NADPH + H+ (R00248, EC 1.4.1.13, 1.4.1.3, 1.4.1.4). Catalysed by glutamate dehydrogenase (NAD(P)+): gluD (NSPWAT_0350), gluD (NSPWAT_0417); glutamate dehydrogenase (NADP+): gdhA (NSPWAT_1986); glutamate synthase (NADPH) large chain: gltB (NSPWAT_1793); glutamate synthase (NADPH) small chain: gltD (NSPWAT_1792).
- Glycine <=> L-Serine. 5,10-Methylenetetrahydrofolate + Glycine + H2O <=> Tetrahydrofolate + L-Serine (R00945, EC 2.1.2.1). Catalysed by glycine hydroxymethyltransferase: glyA (NSPWAT_1501).
- Hydroxypyruvate <=> D-Glycerate. D-Glycerate + NAD+ <=> Hydroxypyruvate + NADH + H+ (R01388, EC 1.1.1.26). Catalysed by glyoxylate reductase: gyaR (NSPWAT_2300).
- 2-Phospho-D-glycerate <=> Phosphoenolpyruvate. 2-Phospho-D-glycerate <=> Phosphoenolpyruvate + H2O (R00658, EC 4.2.1.11). Catalysed by enolase 1/2/3: eno (NSPWAT_1354).
- (3S)-3-Hydroxyadipyl-CoA <=> 3-Oxoadipyl-CoA. (3S)-3-Hydroxyadipyl-CoA + NAD+ <=> 3-Oxoadipyl-CoA + NADH + H+ (R06941, EC 1.1.1.157). Catalysed by 3-hydroxybutyryl-CoA dehydrogenase: hbd (NSPWAT_2470).
- Acetate <=> Acetyl-CoA. ATP + Acetate + CoA <=> AMP + Diphosphate + Acetyl-CoA (R00235, EC 6.2.1.1). Catalysed by acetyl-CoA synthetase: acsA (NSPWAT_1385).
- Formate + Tetrahydrofolate <=> 10-Formyltetrahydrofolate. Tetrahydrofolate + Formate + ATP <=> ADP + Orthophosphate + 10-Formyltetrahydrofolate (R00943, EC 6.3.4.3). Catalysed by formate--tetrahydrofolate ligase: fhs (NSPWAT_1051).
- 10-Formyltetrahydrofolate <=> 5,10-Methenyltetrahydrofolate. 5,10-Methenyltetrahydrofolate + H2O <=> 10-Formyltetrahydrofolate + H+ (R01655, EC 3.5.4.9). Catalysed by methylenetetrahydrofolate dehydrogenase (NADP+) / methenyltetrahydrofolate cyclohydrolase: folD (NSPWAT_0052).
- 5,10-Methenyltetrahydrofolate <=> 5,10-Methylenetetrahydrofolate. 5,10-Methylenetetrahydrofolate + NADP+ <=> 5,10-Methenyltetrahydrofolate + NADPH (R01220, EC 1.5.1.5). Catalysed by methylenetetrahydrofolate dehydrogenase (NADP+) / methenyltetrahydrofolate cyclohydrolase: folD.
- 5,10-Methylenetetrahydrofolate <=> 5-Methyltetrahydrofolate. 5-Methyltetrahydrofolate + NAD+ <=> 5,10-Methylenetetrahydrofolate + NADH + H+ (R07168, EC 1.5.1.54). Catalysed by methylenetetrahydrofolate reductase (NADH): metF (NSPWAT_1542).
- (2R)-3-Sulfolactate <=> 3-Sulfopyruvate. (2R)-3-Sulfolactate + NAD+ <=> 3-Sulfopyruvate + NADH + H+ (R07136, EC 1.1.1.37). Catalysed by malate dehydrogenase: mdh.
- 3-Sulfopyruvate <=> Sulfoacetaldehyde. 3-Sulfopyruvate <=> Sulfoacetaldehyde + CO2 (R05774, EC 4.1.1.79). Catalysed by sulfopyruvate decarboxylase subunit alpha: comD (NSPWAT_2707).
- L-Aspartate <=> 4-Phospho-L-aspartate. ATP + L-Aspartate <=> ADP + 4-Phospho-L-aspartate (R00480, EC 2.7.2.4). Catalysed by aspartate kinase: NSPWAT_0319.
- 4-Phospho-L-aspartate <=> L-Aspartate 4-semialdehyde. L-Aspartate 4-semialdehyde + Orthophosphate + NADP+ <=> 4-Phospho-L-aspartate + NADPH + H+ (R02291, EC 1.2.1.11). Catalysed by aspartate-semialdehyde dehydrogenase: asd (NSPWAT_1350).
- D-Fructose 6-phosphate <=> D-Fructose 1,6-bisphosphate. ATP + D-Fructose 6-phosphate <=> ADP + D-Fructose 1,6-bisphosphate (R00756, EC 2.7.1.11). Catalysed by ATP-dependent phosphofructokinase / diphosphate-dependent phosphofructokinase: pfkA (NSPWAT_2773).
- Oxaloacetate <=> Phosphoenolpyruvate. ATP + Oxaloacetate <=> ADP + Phosphoenolpyruvate + CO2 (R00341, EC 4.1.1.49). Catalysed by phosphoenolpyruvate carboxykinase (ATP): pckA (NSPWAT_0391).
- Nitrite <=> Nitric oxide. Nitric oxide + H2O + Ferricytochrome c <=> Nitrite + Ferrocytochrome c + H+ (R00783, EC 1.7.2.1). Catalysed by nitrite reductase (NO-forming): aniA (NSPWAT_0409), nirK (NSPWAT_0763).
- Nitrite <=> Nitric oxide. Nitric oxide + H2O + Oxidized azurin <=> Nitrite + Reduced azurin + H+ (R00785, EC 1.7.2.1). Catalysed by nitrite reductase (NO-forming): aniA, nirK.
- Nitrate <=> Nitrite. Nitrate + Hydroquinone <=> Nitrite + Quinone + H2O (R09497, EC 1.7.5.1). Catalysed by nitrate reductase / nitrite oxidoreductase, alpha subunit: nxrA; nitrate reductase / nitrite oxidoreductase, beta subunit: nxrB.
- Glycolate <=> Glyoxylate. Glycolate + NAD+ <=> Glyoxylate + NADH + H+ (R00717, EC 1.1.1.26). Catalysed by glyoxylate reductase: gyaR.
- Pyruvate <=> Phosphoenolpyruvate. ATP + Pyruvate <=> ADP + Phosphoenolpyruvate (R00200, EC 2.7.1.40). Catalysed by pyruvate kinase: pyk (NSPWAT_0448).
- Pyruvate <=> Acetyl-CoA. Pyruvate + CoA + NAD+ <=> Acetyl-CoA + CO2 + NADH + H+ (R00209, EC 1.2.1.104). Catalysed by pyruvate dehydrogenase E1 component: aceE (NSPWAT_0729); dihydrolipoyl dehydrogenase: lpd (NSPWAT_0727), lpdA (NSPWAT_1372); pyruvate dehydrogenase E2 component (dihydrolipoyllysine-residue acetyltransferase): aceF (NSPWAT_0728).
- (S)-3-Hydroxybutanoyl-CoA <=> Acetoacetyl-CoA. (S)-3-Hydroxybutanoyl-CoA + NADP+ <=> Acetoacetyl-CoA + NADPH + H+ (R01976, EC 1.1.1.157). Catalysed by 3-hydroxybutyryl-CoA dehydrogenase: hbd.
- L-Glutamate <=> L-Glutamine. 2 L-Glutamate + NADP+ <=> L-Glutamine + 2-Oxoglutarate + NADPH + H+ (R00114, EC 1.4.1.13). Catalysed by glutamate synthase (NADPH) large chain: gltB; glutamate synthase (NADPH) small chain: gltD.
- L-Glutamate <=> 2-Oxoglutarate. L-Glutamate + NAD+ + H2O <=> 2-Oxoglutarate + Ammonia + NADH + H+ (R00243, EC 1.4.1.3). Catalysed by glutamate dehydrogenase (NAD(P)+): gluD.
- 2-Oxoglutarate <=> Succinyl-CoA. 2-Oxoglutarate + CoA + NAD+ <=> Succinyl-CoA + CO2 + NADH + H+ (R08549, EC 1.2.1.105). Catalysed by dihydrolipoyl dehydrogenase: lpd, lpdA.
- L-Glutamate <=> L-Glutamyl-tRNA(Glu). tRNA(Glu) + L-Glutamate + ATP <=> L-Glutamyl-tRNA(Glu) + Diphosphate + AMP (R05578, EC 6.1.1.17). Catalysed by glutamyl-tRNA synthetase: gltX (NSPWAT_2077).
- L-Glutamyl-tRNA(Glu) <=> (S)-4-Amino-5-oxopentanoate. L-Glutamyl-tRNA(Glu) + NADPH + H+ <=> (S)-4-Amino-5-oxopentanoate + tRNA(Glu) + NADP+ (R04109, EC 1.2.1.70). Catalysed by glutamyl-tRNA reductase: hemA (NSPWAT_1498).
- (S)-4-Amino-5-oxopentanoate <=> 5-Aminolevulinate. 5-Aminolevulinate <=> (S)-4-Amino-5-oxopentanoate (R02272, EC 5.4.3.8). Catalysed by glutamate-1-semialdehyde 2,1-aminomutase: hemL (NSPWAT_1353).
- 5-Aminolevulinate <=> Porphobilinogen. 2 5-Aminolevulinate <=> Porphobilinogen + 2 H2O (R00036, EC 4.2.1.24). Catalysed by porphobilinogen synthase: hemB (NSPWAT_1228).
- Porphobilinogen <=> Hydroxymethylbilane. 4 Porphobilinogen + H2O <=> Hydroxymethylbilane + 4 Ammonia (R00084, EC 2.5.1.61). Catalysed by hydroxymethylbilane synthase: hemC (NSPWAT_1497).
- Hydroxymethylbilane <=> Uroporphyrinogen III. Hydroxymethylbilane <=> Uroporphyrinogen III + H2O (R03165, EC 4.2.1.75). Catalysed by uroporphyrinogen III methyltransferase / synthase: NSPWAT_0388.
- Uroporphyrinogen III <=> Precorrin 2. 2 S-Adenosyl-L-methionine + Uroporphyrinogen III <=> 2 S-Adenosyl-L-homocysteine + Precorrin 2 (R03194, EC 2.1.1.107). Catalysed by uroporphyrinogen III methyltransferase / synthase: NSPWAT_0388.
- 3-Phospho-D-glycerate <=> 3-Phosphonooxypyruvate. 3-Phospho-D-glycerate + NAD+ <=> 3-Phosphonooxypyruvate + NADH + H+ (R01513, EC 1.1.1.95). Catalysed by D-3-phosphoglycerate dehydrogenase / 2-oxoglutarate reductase: serA (NSPWAT_2226).
- D-Fructose 6-phosphate <=> D-Fructose 1,6-bisphosphate. Diphosphate + D-Fructose 6-phosphate <=> Orthophosphate + D-Fructose 1,6-bisphosphate (R00764, EC 2.7.1.90). Catalysed by ATP-dependent phosphofructokinase / diphosphate-dependent phosphofructokinase: pfkA.
- D-Ribose 5-phosphate <=> 5-Phospho-alpha-D-ribose 1-diphosphate. ATP + D-Ribose 5-phosphate <=> AMP + 5-Phospho-alpha-D-ribose 1-diphosphate (R01049, EC 2.7.6.1). Catalysed by ribose-phosphate pyrophosphokinase: prs (NSPWAT_2746).
- Glutaconyl-1-CoA <=> Crotonoyl-CoA. Glutaconyl-1-CoA <=> Crotonoyl-CoA + CO2 (R03028, EC 1.3.8.6, 7.2.4.5). Catalysed by carboxybiotin decarboxylase: gcdB (NSPWAT_0432).
- L-Serine <=> O-Acetyl-L-serine. L-Serine + Acetyl-CoA <=> O-Acetyl-L-serine + CoA (R00586, EC 2.3.1.30). Catalysed by serine O-acetyltransferase: cysE (NSPWAT_1639).
- Hydrogen sulfide + O-Acetyl-L-serine <=> Acetate + L-Cysteine. O-Acetyl-L-serine + Hydrogen sulfide <=> L-Cysteine + Acetate (R00897, EC 2.5.1.47). Catalysed by cysteine synthase: cysK (NSPWAT_1883).
- L-Serine <=> 5,10-Methylenetetrahydromethanopterin. L-Serine + 5,6,7,8-Tetrahydromethanopterin <=> 5,10-Methylenetetrahydromethanopterin + Glycine + H2O (R09099, EC 2.1.2.1). Catalysed by glycine hydroxymethyltransferase: glyA.
- 2-Phospho-D-glycerate <=> 3-Phospho-D-glycerate (R01518, EC 5.4.2.11). Catalysed by 2,3-bisphosphoglycerate-dependent phosphoglycerate mutase: gpmA (NSPWAT_0059).
- alpha-D-Glucose 6-phosphate <=> beta-D-Fructose 6-phosphate (R02740, EC 5.3.1.9). Catalysed by glucose-6-phosphate isomerase: pgi.
- 4-Hydroxybenzoate <=> Phenol. 4-Hydroxybenzoate <=> Phenol + CO2 (R01238, EC 4.1.1.61). Catalysed by flavin prenyltransferase: ubiX (NSPWAT_1732).
- Methylamine <=> N-Methyl-L-glutamate. Methylamine + L-Glutamate <=> Ammonia + N-Methyl-L-glutamate (R01586, EC 2.1.1.21). Catalysed by methylamine---glutamate N-methyltransferase subunit C: NSPWAT_0256.
- L-Aspartate 4-semialdehyde <=> (2S,4S)-4-Hydroxy-2,3,4,5-tetrahydrodipicolinate. L-Aspartate 4-semialdehyde + Pyruvate <=> (2S,4S)-4-Hydroxy-2,3,4,5-tetrahydrodipicolinate + H2O (R10147, EC 4.3.3.7). Catalysed by 4-hydroxy-tetrahydrodipicolinate synthase: dapA (NSPWAT_2442).
- Ammonia <=> L-Glutamine. ATP + L-Glutamate + Ammonia <=> ADP + Orthophosphate + L-Glutamine (R00253, EC 6.3.1.2). Catalysed by glutamine synthetase: glnA (NSPWAT_0322).
- Thiosulfate <=> Sulfite. Thiosulfate + Cyanide ion <=> Sulfite + Thiocyanate (R01931, EC 2.8.1.1). Catalysed by thiosulfate sulfurtransferase: glpE (NSPWAT_1744).
- UDP-glucose <=> UDP-glucuronate. UDP-glucose + H2O + 2 NAD+ <=> UDP-glucuronate + 2 NADH + 2 H+ (R00286, EC 1.1.1.22). Catalysed by UDPglucose 6-dehydrogenase: ugd (NSPWAT_1359).
- O-Phospho-L-serine <=> L-Serine. O-Phospho-L-serine + H2O <=> L-Serine + Orthophosphate (R00582, EC 3.1.3.3). Catalysed by phosphoserine / homoserine phosphotransferase: thrH (NSPWAT_1417).
- Ethanol <=> Acetaldehyde. Ethanol + NADP+ <=> Acetaldehyde + NADPH + H+ (R00746, EC 1.1.1.2). Catalysed by alcohol/geraniol dehydrogenase (NADP+): ahr (NSPWAT_0258).
- D-Fructose 1-phosphate <=> Glycerone phosphate. D-Fructose 1-phosphate <=> Glycerone phosphate + D-Glyceraldehyde (R02568, EC 4.1.2.13). Catalysed by fructose-bisphosphate aldolase, class II: NSPWAT_1584.
- beta-D-Glucose <=> beta-D-Glucose 6-phosphate. ATP + beta-D-Glucose <=> ADP + beta-D-Glucose 6-phosphate (R01600, EC 2.7.1.2). Catalysed by glucokinase: glk (NSPWAT_1237).
- alpha-D-Glucose <=> alpha-D-Glucose 6-phosphate. ATP + alpha-D-Glucose <=> ADP + alpha-D-Glucose 6-phosphate (R01786, EC 2.7.1.2). Catalysed by glucokinase: glk.
- D-Glucose 1-phosphate <=> alpha-D-Glucose 6-phosphate (R00959, EC 5.4.2.2). Catalysed by phosphomannomutase / phosphoglucomutase: algC (NSPWAT_0367).
- Benzoyl phosphate <=> Benzoate. Benzoyl phosphate + H2O <=> Benzoate + Orthophosphate (R01421, EC 3.6.1.7). Catalysed by acylphosphatase: acyP (NSPWAT_0423).
- L-Homoserine <=> O-Phospho-L-homoserine. ATP + L-Homoserine <=> ADP + O-Phospho-L-homoserine (R01771, EC 2.7.1.39). Catalysed by phosphoserine / homoserine phosphotransferase: thrH.
- O-Phospho-L-homoserine <=> L-Threonine. O-Phospho-L-homoserine + H2O <=> L-Threonine + Orthophosphate (R01466, EC 4.2.3.1). Catalysed by threonine synthase: NSPWAT_1598, NSPWAT_1884.
- L-Threonine <=> Glycine. L-Threonine <=> Glycine + Acetaldehyde (R00751, EC 4.1.2.48). Catalysed by threonine aldolase: ltaA (NSPWAT_1111).
- L-Homoserine <=> L-Aspartate 4-semialdehyde. L-Homoserine + NAD+ <=> L-Aspartate 4-semialdehyde + NADH + H+ (R01773, EC 1.1.1.3). Catalysed by homoserine dehydrogenase: hom (NSPWAT_1599).
- L-Homoserine <=> L-Aspartate 4-semialdehyde. L-Homoserine + NADP+ <=> L-Aspartate 4-semialdehyde + NADPH + H+ (R01775, EC 1.1.1.3). Catalysed by homoserine dehydrogenase: hom.
- LL-2,6-Diaminoheptanedioate <=> meso-2,6-Diaminoheptanedioate (R02735, EC 5.1.1.7). Catalysed by diaminopimelate epimerase: dapF (NSPWAT_2443).
- meso-2,6-Diaminoheptanedioate <=> L-Lysine. meso-2,6-Diaminoheptanedioate <=> L-Lysine + CO2 (R00451, EC 4.1.1.20). Catalysed by diaminopimelate decarboxylase: lysA (NSPWAT_1946).
- D-Allose 6-phosphate <=> D-Allulose 6-phosphate (R09030, EC 5.3.1.6). Catalysed by ribose 5-phosphate isomerase B: ywlF.
- Geraniol <=> Geranial. Geraniol + NADP+ <=> Geranial + NADPH + H+ (R03581, EC 1.1.1.183). Catalysed by alcohol/geraniol dehydrogenase (NADP+): ahr.
- 2-Aminoethylphosphonate <=> Phosphonoacetaldehyde. 2-Aminoethylphosphonate + Pyruvate <=> Phosphonoacetaldehyde + L-Alanine (R04152, EC 2.6.1.37). Catalysed by 2-aminoethylphosphonate-pyruvate transaminase: NSPWAT_0968.
- 2,3,4,5-Tetrahydrodipicolinate <=> (2S,4S)-4-Hydroxy-2,3,4,5-tetrahydrodipicolinate. 2,3,4,5-Tetrahydrodipicolinate + NAD+ + H2O <=> (2S,4S)-4-Hydroxy-2,3,4,5-tetrahydrodipicolinate + NADH + H+ (R04198, EC 1.17.1.8). Catalysed by 4-hydroxy-tetrahydrodipicolinate reductase: dapB (NSPWAT_2441).
- 2,3,4,5-Tetrahydrodipicolinate <=> (2S,4S)-4-Hydroxy-2,3,4,5-tetrahydrodipicolinate. 2,3,4,5-Tetrahydrodipicolinate + NADP+ + H2O <=> (2S,4S)-4-Hydroxy-2,3,4,5-tetrahydrodipicolinate + NADPH + H+ (R04199, EC 1.17.1.8). Catalysed by 4-hydroxy-tetrahydrodipicolinate reductase: dapB.
- N-Succinyl-LL-2,6-diaminoheptanedioate <=> N-Succinyl-2-L-amino-6-oxoheptanedioate. N-Succinyl-LL-2,6-diaminoheptanedioate + 2-Oxoglutarate <=> N-Succinyl-2-L-amino-6-oxoheptanedioate + L-Glutamate (R04475, EC 2.6.1.17). Catalysed by acetylornithine/N-succinyldiaminopimelate aminotransferase: argD (NSPWAT_0991).
- 2,4-Diamino-6-nitrotoluene <=> 2,4-Diamino-6-hydroxylaminotoluene (R08034, EC 1.2.7.1). Catalysed by pyruvate ferredoxin oxidoreductase alpha subunit: porA, NSPWAT_1174; pyruvate ferredoxin oxidoreductase beta subunit: porB, forB; pyruvate ferredoxin oxidoreductase delta subunit: NSPWAT_0458; pyruvate ferredoxin oxidoreductase gamma subunit: porC, NSPWAT_1172.
- Nerol <=> cis-Citral. Nerol + NADP+ <=> cis-Citral + NADPH + H+ (R08083, EC 1.1.1.183). Catalysed by alcohol/geraniol dehydrogenase (NADP+): ahr.

Modules complete in this genome:
- Pentose phosphate pathway, oxidative phase, glucose-6P => ribulose-5P (M00006)
- Assimilatory sulfate reduction, sulfate => H2S (M00176)

Related pathways:
- Glycolysis / Gluconeogenesis; Citrate cycle (TCA cycle); Pentose phosphate pathway; Fructose and mannose metabolism; Purine metabolism; Glycine, serine and threonine metabolism; Lysine biosynthesis; Lysine degradation; Tyrosine metabolism; Phenylalanine metabolism; Benzoate degradation; Phosphonate and phosphinate metabolism; Inositol phosphate metabolism; Pyruvate metabolism; Aminobenzoate degradation; Glyoxylate and dicarboxylate metabolism; Methane metabolism; Carbon fixation by Calvin cycle; Other carbon fixation pathways; Vitamin B6 metabolism; Nicotinate and nicotinamide metabolism; Pinene, camphor and geraniol degradation; Nitrogen metabolism; Sulfur metabolism
